A KEGG organism pathway
Organism: Calothrix sp. NIES-2098 (Prokaryotes > Bacteria > Cyanobacteriota > Calothrix)
The steps and any description are KEGG's general ones. This genome's genes are matched to them by orthology.

Reaction sequence 1:
1. D-Fructose 6-phosphate => D-Glucosamine 6-phosphate. L-Glutamine + D-Fructose 6-phosphate <=> L-Glutamate + D-Glucosamine 6-phosphate (R00768, EC 2.6.1.16). Catalysed by glutamine---fructose-6-phosphate transaminase (isomerizing): NIES2098_64620.
2. D-Glucosamine 6-phosphate => alpha-D-Glucosamine 1-phosphate. alpha-D-Glucosamine 1-phosphate <=> D-Glucosamine 6-phosphate (R02060, EC 5.4.2.10). Catalysed by phosphoglucosamine mutase: NIES2098_63200.
3. alpha-D-Glucosamine 1-phosphate => N-Acetyl-alpha-D-glucosamine 1-phosphate. Acetyl-CoA + alpha-D-Glucosamine 1-phosphate <=> CoA + N-Acetyl-alpha-D-glucosamine 1-phosphate (R05332, EC 2.3.1.157). Catalysed by bifunctional UDP-N-acetylglucosamine pyrophosphorylase / glucosamine-1-phosphate N-acetyltransferase: NIES2098_51070.
4. N-Acetyl-alpha-D-glucosamine 1-phosphate => UDP-N-acetyl-alpha-D-glucosamine. UTP + N-Acetyl-alpha-D-glucosamine 1-phosphate <=> Diphosphate + UDP-N-acetyl-alpha-D-glucosamine (R00416, EC 2.7.7.23). Catalysed by bifunctional UDP-N-acetylglucosamine pyrophosphorylase / glucosamine-1-phosphate N-acetyltransferase: NIES2098_51070.
5. UDP-N-acetyl-alpha-D-glucosamine => UDP-N-acetyl-3-(1-carboxyvinyl)-D-glucosamine. Phosphoenolpyruvate + UDP-N-acetyl-alpha-D-glucosamine <=> UDP-N-acetyl-3-(1-carboxyvinyl)-D-glucosamine + Orthophosphate (R00660, EC 2.5.1.7). Catalysed by UDP-N-acetylglucosamine 1-carboxyvinyltransferase: NIES2098_15520.
6. UDP-N-acetyl-3-(1-carboxyvinyl)-D-glucosamine => UDP-N-acetylmuramate. UDP-N-acetylmuramate + NAD+ <=> UDP-N-acetyl-3-(1-carboxyvinyl)-D-glucosamine + NADH + H+ (R03191, EC 1.3.1.98). Catalysed by UDP-N-acetylmuramate dehydrogenase: NIES2098_35400. Alternatively: UDP-N-acetylmuramate + NADP+ <=> UDP-N-acetyl-3-(1-carboxyvinyl)-D-glucosamine + NADPH + H+ (R03192, EC 1.3.1.98). Catalysed by UDP-N-acetylmuramate dehydrogenase: NIES2098_35400.

Reaction sequence 2:
1. D-Glucose 1-phosphate => dTDP-glucose. dTTP + D-Glucose 1-phosphate <=> Diphosphate + dTDP-glucose (R02328, EC 2.7.7.24). Catalysed by glucose-1-phosphate thymidylyltransferase: rfbA_1 (NIES2098_15640), rfbA_2 (NIES2098_60580).
2. dTDP-glucose => dTDP-4-oxo-6-deoxy-D-glucose. dTDP-glucose <=> dTDP-4-oxo-6-deoxy-D-glucose + H2O (R06513, EC 4.2.1.46). Catalysed by dTDP-glucose 4,6-dehydratase: NIES2098_15630, NIES2098_60570, NIES2098_66960.
3. dTDP-4-oxo-6-deoxy-D-glucose <=> dTDP-4-dehydro-beta-L-rhamnose (R06514, EC 5.1.3.13). Catalysed by dTDP-4-dehydrorhamnose 3,5-epimerase: rfbC (NIES2098_10810), NIES2098_60590, NIES2098_66300.
4. dTDP-4-dehydro-beta-L-rhamnose => dTDP-L-rhamnose. dTDP-L-rhamnose + NADP+ <=> dTDP-4-dehydro-beta-L-rhamnose + NADPH + H+ (R02777, EC 1.1.1.133). Catalysed by dTDP-4-dehydrorhamnose reductase: NIES2098_00080, NIES2098_50670, NIES2098_60600.

Reaction sequence 3:
1. D-Fructose 6-phosphate <=> D-Mannose 6-phosphate. D-Mannose 6-phosphate <=> D-Fructose 6-phosphate (R00772, EC 5.3.1.8). Catalysed by mannose-6-phosphate isomerase: NIES2098_46500, NIES2098_53670.
2. D-Mannose 6-phosphate <=> D-Mannose 1-phosphate (R01818, EC 5.4.2.8). Catalysed by mannose-1-phosphate guanylyltransferase / phosphomannomutase: NIES2098_64970.
3. D-Mannose 1-phosphate => GDP-mannose. GTP + D-Mannose 1-phosphate <=> Diphosphate + GDP-mannose (R00885, EC 2.7.7.13). Catalysed by mannose-1-phosphate guanylyltransferase: NIES2098_56430; mannose-1-phosphate guanylyltransferase: NIES2098_65640; mannose-1-phosphate guanylyltransferase / phosphomannomutase: NIES2098_64970.

Reaction sequence 4:
1. alpha-D-Galactose => alpha-D-Galactose 1-phosphate. ATP + alpha-D-Galactose <=> ADP + alpha-D-Galactose 1-phosphate (R01092, EC 2.7.1.6). Catalysed by galactokinase: NIES2098_34890.
2. alpha-D-Galactose 1-phosphate => UDP-alpha-D-galactose. UDP-glucose + alpha-D-Galactose 1-phosphate <=> D-Glucose 1-phosphate + UDP-alpha-D-galactose (R00955, EC 2.7.7.12). Catalysed by UDPglucose--hexose-1-phosphate uridylyltransferase: NIES2098_00170.

Reaction sequence 5:
1. GDP-mannose => GDP-4-dehydro-6-deoxy-D-mannose. GDP-mannose <=> GDP-4-dehydro-6-deoxy-D-mannose + H2O (R00888, EC 4.2.1.47). Catalysed by GDPmannose 4,6-dehydratase: NIES2098_05450, NIES2098_60530.
2. GDP-4-dehydro-6-deoxy-D-mannose => GDP-L-fucose. GDP-L-fucose + NADP+ <=> GDP-4-dehydro-6-deoxy-D-mannose + NADPH + H+ (R05692, EC 1.1.1.271). Catalysed by GDP-L-fucose synthase: NIES2098_60520.

Reaction sequence 6:
1. UDP-glucose <=> UDP-alpha-D-galactose (R00291, EC 5.1.3.2). Catalysed by UDP-glucose 4-epimerase: NIES2098_00090, NIES2098_60720, NIES2098_63790.
2. UDP-alpha-D-galactose <=> UDP-alpha-D-galactofuranose (R00505, EC 5.4.99.9). Catalysed by UDP-galactopyranose mutase: NIES2098_00070.

Reaction sequence 7 (genes listed for only part of it):
1. alpha-D-Glucose => alpha-D-Glucose 6-phosphate. ATP + alpha-D-Glucose <=> ADP + alpha-D-Glucose 6-phosphate (R01786, EC 2.7.1.2). Catalysed by glucokinase: NIES2098_09420; glucokinase: NIES2098_63330, NIES2098_70850. Alternatively: Polyphosphate + alpha-D-Glucose <=> Polyphosphate + alpha-D-Glucose 6-phosphate (R02189, EC 2.7.1.63). Catalysed by polyphosphate glucokinase: NIES2098_09940.
2. alpha-D-Glucose 6-phosphate => D-Glucose 1-phosphate. Reaction R00959. No gene is listed for this step.
3. D-Glucose 1-phosphate => UDP-glucose. UTP + D-Glucose 1-phosphate <=> Diphosphate + UDP-glucose (R00289, EC 2.7.7.9). Catalysed by UTP--glucose-1-phosphate uridylyltransferase: NIES2098_23880.

Reaction sequence 8 (genes listed for only part of it):
1. UDP-glucose => UDP-glucuronate. UDP-glucose + H2O + 2 NAD+ <=> UDP-glucuronate + 2 NADH + 2 H+ (R00286, EC 1.1.1.22). Catalysed by UDPglucose 6-dehydrogenase: NIES2098_67290.
2. UDP-glucuronate => UDP-D-xylose. UDP-glucuronate <=> UDP-D-xylose + CO2 (R01384, EC 4.1.1.35). Catalysed by UDP-glucuronate decarboxylase: NIES2098_67280.
3. UDP-D-xylose <=> UDP-L-arabinose. Reaction R01473. No gene is listed for this step.

Further reactions:
* D-Glucose 1-phosphate => CDP-glucose. CTP + D-Glucose 1-phosphate <=> Diphosphate + CDP-glucose (R00956, EC 2.7.7.33). Catalysed by glucose-1-phosphate cytidylyltransferase: NIES2098_10830, NIES2098_66370, NIES2098_66930.
* CDP-4-dehydro-6-deoxy-D-glucose => CDP-4-dehydro-3,6-dideoxy-D-glucose. CDP-4-dehydro-3,6-dideoxy-D-glucose + NAD+ + H2O <=> CDP-4-dehydro-6-deoxy-D-glucose + NADH + H+ (R03391, EC 1.17.1.1). Catalysed by CDP-4-dehydro-6-deoxyglucose reductase, E1: NIES2098_66950.
* CDP-4-dehydro-6-deoxy-D-glucose => CDP-4-dehydro-3,6-dideoxy-D-glucose. CDP-4-dehydro-3,6-dideoxy-D-glucose + NADP+ + H2O <=> CDP-4-dehydro-6-deoxy-D-glucose + NADPH + H+ (R03392, EC 1.17.1.1). Catalysed by CDP-4-dehydro-6-deoxyglucose reductase, E1: NIES2098_66950.
* CDP-3,6-dideoxy-D-glucose <=> CDP-3,6-dideoxy-D-mannose (R04266, EC 5.1.3.10). Catalysed by CDP-paratose 2-epimerase: NIES2098_60640.
* 1,6-Anhydro-N-acetyl-beta-muramate => N-Acetylmuramic acid 6-phosphate. ATP + 1,6-Anhydro-N-acetyl-beta-muramate + H2O <=> ADP + N-Acetylmuramic acid 6-phosphate (R12755, EC 2.7.1.170). Catalysed by anhydro-N-acetylmuramic acid kinase: NIES2098_14530.
* myo-Inositol => D-Glucuronate. myo-Inositol + Oxygen <=> D-Glucuronate + H2O (R01184, EC 1.13.99.1). Catalysed by inositol oxygenase: NIES2098_62850.
* UDP-N-acetyl-alpha-D-glucosamine <=> UDP-N-acetyl-D-mannosamine (R00420, EC 5.1.3.14). Catalysed by UDP-N-acetylglucosamine 2-epimerase (non-hydrolysing): NIES2098_57760.
* D-Glucose 1-phosphate => ADP-glucose. ATP + D-Glucose 1-phosphate <=> Diphosphate + ADP-glucose (R00948, EC 2.7.7.27). Catalysed by glucose-1-phosphate adenylyltransferase: glgC (NIES2098_58120).
* alpha-D-Glucose 6-phosphate <=> D-Fructose 6-phosphate (R13199, EC 5.3.1.9). Catalysed by glucose-6-phosphate isomerase: NIES2098_61340.
* UDP-glucose => UDP-6-sulfoquinovose. UDP-glucose + Sulfite <=> UDP-6-sulfoquinovose + H2O (R05775, EC 3.13.1.1). Catalysed by UDP-sulfoquinovose synthase: NIES2098_20970.
* UDP-L-arabinose <=> UDP-L-arabinofuranose (R09009, EC 5.4.99.9). Catalysed by UDP-galactopyranose mutase: NIES2098_00070.
* D-Fructose => D-Fructose 6-phosphate. ATP + D-Fructose <=> ADP + D-Fructose 6-phosphate (R00760, EC 2.7.1.4). Catalysed by fructokinase: NIES2098_19930.

This pathway is Biosynthesis of nucleotide sugars - Calothrix sp. NIES-2098.
KEGG pathway caln01250
Class: Pathway map

Modules complete in this genome:
* UDP-Gal biosynthesis, Gal => UDP-Gal (M00554)
* dTDP-L-Rha biosynthesis, Glc-1P => dTDP-L-Rha (M00793)
* UDP-GlcNAc biosynthesis, prokaryotes, Fru-6P => UDP-GlcNAc (M00909)
* UDP-MurNAc biosynthesis, Fru-6P => UDP-MurNAc (M00995)
* GDP-L-Fuc biosynthesis, GDP-Man => GDP-L-Fuc (M01016)
* UDP-Galf biosynthesis, UDP-Glc => UDP-Galf (M01004)
* GDP-Man biosynthesis, Fru-6P => GDP-Man (M01000)
